De Novo Triacylglycerol Biosynthesis TG(18:0/20:0/18:3(9Z,12Z,15Z)) (SMP0018341, PW019216)

Organism: Homo sapiens
Category: Metabolic

Summary
A triglyceride (TG, triacylglycerol, TAG, or triacylglyceride) is an ester derived from glycerol and three fatty acids. Triglycerides are the main constituents of body fat in humans and other animals, as well as vegetable fat. They are also present in the blood to enable the bidirectional transference of adipose fat and blood glucose from the liver, and are a major component of human skin oils. (Wikipedia) De novo biosynthesis of triglycerides is also known as the phosphatidic acid pathway, and it is mainly associated with the liver and adipose tissue. All membrane-localized enzymes are coloured dark green in the image. First, dihydroxyacetone phosphate (or glycerone phosphate) from glycolysis is used by the cytosolic enzyme glycerol-3-phosphate dehydrogenase [NAD(+)] to synthesize sn-glycerol 3-phosphate. Second, the mitochondrial outer membrane enzyme glycerol-3-phosphate acyltransferase esterifies an acyl-group to the sn-1 position of sn-glycerol 3-phosphate to form 1-acyl-sn-glycerol 3-phosphate (lysophosphatidic acid or LPA). The next three steps are localized to the endoplasmic reticulum membrane. The enzyme 1-acyl-sn-glycerol-3-phosphate acyltransferase converts LPA into phosphatidic acid (1,2-diacyl-sn-glycerol 3-phosphate) by esterifying an acyl-group to the sn-2 position of the glycerol backbone. Next, magnesium-dependent phosphatidate phosphatase catalyzes the conversion of phosphatidic acid into diacylglycerol. Last, the enzyme diacylglycerol O-acyltransferase synthesizes triacylglycerol from diacylglycerol and a fatty acyl-CoA.

Reactions and transport
1. NADH + Dihydroxyacetone phosphate + Hydrogen Ion => NAD + Glycerol 3-phosphate; enzyme: Glycerol-3-phosphate dehydrogenase [NAD(+)], cytoplasmic (GPD1)
2. Stearoyl-CoA + Glycerol 3-phosphate => Coenzyme A + LPA(18:0/0:0); enzyme: Glycerol-3-phosphate acyltransferase 1, mitochondrial (GPAM)
3. Eicosanoyl-CoA + LPA(18:0/0:0) => Coenzyme A + PA(18:0/20:0); enzyme: 1-acyl-sn-glycerol-3-phosphate acyltransferase alpha (AGPAT1)
4. PA(18:0/20:0) + Water => DG(18:0/20:0/0:0) + Phosphate; enzyme: Phosphatidate phosphatase LPIN1 (LPIN1)
5. alpha-Linolenoyl-CoA + DG(18:0/20:0/0:0) => Coenzyme A + TG(18:0/20:0/18:3(9Z,12Z,15Z)); enzyme: Diacylglycerol O-acyltransferase 1 (DGAT1)

Linked pathways
Glycolysis via Dihydroxyacetone phosphate

Proteins
Glycerol-3-phosphate acyltransferase 1, mitochondrial (GPAM, Q9HCL2); Glycerol-3-phosphate dehydrogenase [NAD(+)], cytoplasmic (GPD1, P21695); 1-acyl-sn-glycerol-3-phosphate acyltransferase alpha (AGPAT1, Q99943); Diacylglycerol O-acyltransferase 1 (DGAT1, O75907); Phosphatidate phosphatase LPIN1 (LPIN1, Q14693)

Metabolites
Coenzyme A; DG(18:0/20:0/0:0); Dihydroxyacetone phosphate; Eicosanoyl-CoA; Glycerol 3-phosphate; Hydrogen Ion; LPA(18:0/0:0); NAD; NADH; PA(18:0/20:0); Phosphate; Stearoyl-CoA; TG(18:0/20:0/18:3(9Z,12Z,15Z)); Water; alpha-Linolenoyl-CoA

References
PMID 18238778, PMID 21873652, PMID 16214399, PMID 8944226, PMID 24549054, PMID 7772607, PMID 14702039, PMID 17974005